One subsystem of Campylobacter_jejuni_subsp__jejuni_M129_SEED_model (emmamglass/reconstructor), a genome-scale metabolic model of Campylobacter jejuni: 4 reactions and 1 gene.
The model file names no subsystems; reactions are grouped by the subsystem or pathway that their identifiers have in BiGG, VMH, KEGG or MetaCyc, so a group may be only a fragment of its pathway.

reaction | equation | compartment | EC | gene rule | PMID
chenodeoxycholoyltaurine amidohydrolase | H2O + Taurochenodeoxycholate <=> Taurine + Chenodiol | cytosol_0 | 3.5.1.24, 3.5.1.74 | fig|1349827.3.peg.1320 | -
Taurocholate amidohydrolase | H2O + Taurocholate <=> Taurine + Cholate | cytosol_0 | 3.5.1.24 | fig|1349827.3.peg.1320 | -
Glycocholate amidohydrolase | H2O + Glycocholate <=> Glycine + Cholate | cytosol_0 | 3.5.1.24 | fig|1349827.3.peg.1320 | -
Glycochenodeoxycholate amidohydrolase | H2O + Glycochenodeoxycholate <=> Glycine + Chenodiol | cytosol_0 | 3.5.1.24 | fig|1349827.3.peg.1320 | -

Subsystem: Primary bile acid biosynthesis